EMBL GEMs Brachybacterium paraconglomeratum LC44: Sulfur metabolism
Organism: Brachybacterium paraconglomeratum LC44
4 reactions and 4 genes.
The model file names no subsystems; reactions are grouped by the subsystem or pathway that their identifiers have in BiGG, VMH, KEGG or MetaCyc, so a group may be only a fragment of its pathway.

1. FMNH2 dependent monooxygenase
   Reduced FMN + O2 + Taurine => Aminoacetaldehyde + FMN + H+ + H2O + Sulfite  (cytosol)
   Genes: WP_010551816.1

2. Aminoacetaldehyde oxidation
   Aminoacetaldehyde + H2O + NAD+ => Glycine + 2 H+ + NADH  (cytosol)
   Genes: WP_010550007.1

3. MSHAMID
   H2O + Bimane conjugated mycothiol (mtb) => 1D-myo-inositol 2-deoxy-D-glucopyranoside + Acetyl-cystine-bimane  (cytosol)
   Genes: WP_010550259.1

4. Mycothiol synthase
   Acetyl-CoA + Cys-1D-myo-inositol 2-deoxy-D-glucopyranoside => CoA + Mycothiol (reduced)  (cytosol)
   Genes: WP_010549557.1

Genes: WP_010550007.1, WP_010551816.1, WP_010550259.1, WP_010549557.1